Amino sugar and nucleotide sugar metabolism in Leptotrichia trevisanii
Subsystem of 109328.8 (emmamglass/ProbioticsAndWomensHealth), a genome-scale metabolic model of Leptotrichia trevisanii. It holds 13 reactions and 13 genes.
The model file names no subsystems; reactions are grouped by the subsystem or pathway that their identifiers have in BiGG, VMH, KEGG or MetaCyc, so a group may be only a fragment of its pathway.
Gene identifiers with a prefix, such as erm:EYR00_13265, appear to be sequence matches in KEGG and can belong to other species.

reaction | equation | compartment | EC | gene rule | PMID
rxn15005_c: chitobiose N-acetylglucosaminohydrolase | Chitobiose + H2O ⇌ 2 N-Acetyl-beta-D-glucosamine | cytosol | 3.2.1.52 | erm:EYR00_13265 | -
rxn15746_c: Protein-N(pai)-phosphohistidine:sugar N(pai)-phosphotransferase | N-Acetylmuramate + Protein N-pros-phosphohistidine ⇌ Protein histidine + 2-acetamido-3-O-[(1R)-1-carboxylatoethyl]-2-deoxy-6-O-phosphonato-beta-D-glucopyranose | cytosol | 2.7.1.69 | lte:JMUB4039_0952 or lsz:JCM16776_1699 | -
rxn15745_c: N-Acetylmuramate 6-Phosphate Hydro-Lyase (N-Acetyl-D-Glucosamine 6-Phosphate Forming) | 2-acetamido-3-O-[(1R)-1-carboxylatoethyl]-2-deoxy-6-O-phosphonato-beta-D-glucopyranose + H2O ⇌ D-Lactate + N-Acetyl-D-glucosamine 6-phosphate | cytosol | 4.2.1.126 | lhg:JMUB5056_1296 | -
rxn01484_c: N-Acetyl-D-glucosamine-6-phosphate amidohydrolase | N-Acetyl-D-glucosamine 6-phosphate + H2O ⇌ D-Glucosamine phosphate + Acetate | cytosol | 3.5.1.25 | lte:JMUB4039_2343 | -
rxn15061_c: D-Glucosamine-6-Phosphate Aminohydrolase (Ketol Isomerizing) | H2O + D-Glucosamine phosphate ⇌ NH3 + 6-O-phosphonato-beta-D-fructofuranose | cytosol | 3.5.99.6 | lte:JMUB4039_2344 | -
rxn32450_c: Phosphoglucosamine Mutase | D-Glucosamine phosphate ⇌ D-Glucosamine1-phosphate | cytosol | 5.4.2.10 | lte:JMUB4039_1875 | -
rxn30020_c: Glucosamine-1-Phosphate N-Acetyltransferase | Acetyl-CoA + D-Glucosamine1-phosphate → CoA + H+ + N-Acetyl-D-glucosamine1-phosphate | cytosol | 2.3.1.157 | lte:JMUB4039_2126 | -
rxn30068_c: Udp-N-Acetylglucosamine Diphosphorylase | N-Acetyl-D-glucosamine1-phosphate + UTP ⇌ PPi + UDP-N-acetylglucosamine | cytosol | 2.7.7.23 | lte:JMUB4039_2126 | -
rxn00461_c: Phosphoenolpyruvate:Udp-N-Acetyl-D-Glucosamine 1-Carboxyvinyl-Transferase | UDP-N-acetylglucosamine + Phosphoenolpyruvate → UDP-N-acetylglucosamine enolpyruvate + Phosphate | cytosol | 2.5.1.7 | nca:Noca_2672 or lte:JMUB4039_0596 | -
rxn02285_c: UDP-N-acetylmuramate:NADP+ oxidoreductase | NADP + UDP-MurNAc ⇌ NADPH + H+ + UDP-N-acetylglucosamine enolpyruvate | cytosol | 1.1.1.158, 1.3.1.98 | lhf:JCM16775_2356 | -
rxn02284_c: UDP-N-acetylmuramate:NADP+ oxidoreductase | UDP-MurNAc + NAD ⇌ NADH + H+ + UDP-N-acetylglucosamine enolpyruvate | cytosol | 1.1.1.158, 1.3.1.98 | lhf:JCM16775_2356 | -
rxn33205_c: Glucosamine-Phosphate N-Acetyltransferase | Acetyl-CoA + D-Glucosamine phosphate → CoA + H+ + N-Acetyl-D-glucosamine 6-phosphate | cytosol | 2.3.1.4 | ncl:C5F47_02770 | -
rxn01506_c: N-Acetyl-D-glucosamine 6-phosphate 2-epimerase | N-Acetyl-D-glucosamine 6-phosphate ⇌ N-Acetylmannosamine 6-phosphate | cytosol | 5.1.3.9 | lte:JMUB4039_1902 | -

Genes: nca:Noca_2672, lte:JMUB4039_0596, lte:JMUB4039_2343, erm:EYR00_13265, lhg:JMUB5056_1296, lte:JMUB4039_2344, lte:JMUB4039_1902, lte:JMUB4039_0952, lsz:JCM16776_1699, lte:JMUB4039_1875, lhf:JCM16775_2356, ncl:C5F47_02770, lte:JMUB4039_2126